Aminosugar metabolism in Dermacoccus nishinomiyaensis
Subsystem of Dermacoccus_nishinomiyaensis (opencobra/cobratoolbox), a genome-scale metabolic model of Dermacoccus nishinomiyaensis. It holds 10 reactions and 15 genes.

- Water + Phosphoenolpyruvate + N-acetyl-D-mannosamine -> hydrogenphosphate + N-acetylneuraminate in the cytosol. N-acetylneuraminate synthase, encoded by g.244937.CDS.2060 or g.244937.CDS.2472.
- N-acetylneuraminate + CTP -> Diphosphate + CMP-N-acetyl-beta-neuraminate(2-) in the cytosol. CMP sialic acid synthase, encoded by g.244937.CDS.1951.
- Water + N,N-diacetylchitobiose <-> 2 N-acetyl-D-glucosamine in the cytosol. Hexosaminidase (EC 3.2.1.52), encoded by g.244937.CDS.2184.
- N-acetyl-D-mannosamine 6-phosphate(2-) <-> N-acetyl-D-glucosamine 6-phosphate(2-) in the cytosol. N-acetylmannosamine 6-phosphate epimerase (EC 5.1.3.9), encoded by g.244937.CDS.1984.
- CDPglucose -> Water + CDP-4-dehydro-6-deoxy-D-glucose in the cytosol. CDPglucose 4,6-hydro-lyase, encoded by g.244937.CDS.1607.
- L-glutamine + D-Fructose 6-phosphate -> L-glutamate(1-) + D-Glucosamine 6-phosphate in the cytosol. glutamine-fructose-6-phosphate transaminase (EC 2.6.1.16), encoded by g.244937.CDS.1023 or g.244937.CDS.2838.
- proton + UTP + N-Acetyl-D-glucosamine 1-phosphate -> Diphosphate + UDP-N-acetyl-alpha-D-glucosamine(2-) in the cytosol. UDP-N-acetylglucosamine diphosphorylase (EC 2.7.7.23), encoded by (g.244937.CDS.2344 and g.244937.CDS.2344) or (g.244937.CDS.580 or g.244937.CDS.1206 or g.244937.CDS.78).
- UDP-N-acetyl-alpha-D-glucosamine(2-) <-> UDP-N-acetyl-D-galactosamine(2-) in the cytosol. UDP-N-acetylglucosamine 4-epimerase (EC 5.1.3.2, 5.1.3.7), encoded by g.244937.CDS.2329 or g.244937.CDS.673.
- (R)-3-Hydroxytetradecanoyl-[acyl-carrier protein] + UDP-N-acetyl-alpha-D-glucosamine(2-) <-> acyl carrier protein + UDP-3-O-(3-hydroxytetradecanoyl)-N-acetylglucosamine in the cytosol. UDP-N-acetylglucosamine acyltransferase (EC 2.3.1.129), encoded by unknown gene.
- UDP-N-acetyl-alpha-D-glucosamine(2-) + Phosphoenolpyruvate <-> hydrogenphosphate + UDP-N-acetyl-3-O-(1-carboxyvinyl)-D-glucosamine in the cytosol. UDP-N-acetylglucosamine 1-carboxyvinyltransferase (EC 2.5.1.7), encoded by g.244937.CDS.1433.

Genes: g.244937.CDS.2060, g.244937.CDS.2472, g.244937.CDS.2184, g.244937.CDS.1984, g.244937.CDS.1607, g.244937.CDS.1951, g.244937.CDS.1023, g.244937.CDS.2838, g.244937.CDS.2329, g.244937.CDS.673, g.244937.CDS.1433, g.244937.CDS.2344, g.244937.CDS.580, g.244937.CDS.1206, g.244937.CDS.78